One subsystem of EMBL GEMs Subdoligranulum variabile DSM 15176, a genome-scale metabolic model of Subdoligranulum variabile DSM 15176: 3 reactions and 2 genes.
The model file names no subsystems; reactions are grouped by the subsystem or pathway that their identifiers have in BiGG, VMH, KEGG or MetaCyc, so a group may be only a fragment of its pathway.

1. D Fructose 1 phosphate D glyceraldehyde 3 phosphate lyase, EC 4.1.2.13
   D-Fructose 1-phosphate <=> Dihydroxyacetone phosphate + D-Glyceraldehyde  (cytosol)
   Genes: WP_007046048.1

2. Mannose 1 phosphate guanylyltransferase, EC 2.7.7.13
   GTP + H+ + D-Mannose 1-phosphate => GDP-D-mannose + Diphosphate  (cytosol)
   Genes: WP_007047347.1

3. D sorbitol dehydrogenase  D fructose producing, EC 1.1.1.15
   NAD+ + D-Sorbitol => D-Fructose + H+ + NADH  (cytosol)

Subsystem: Fructose and mannose metabolism